Pathway: Taurine and hypotaurine metabolism - Caulobacter sp. FWC26
KEGG pathway cauf00430
Organism: Caulobacter sp. FWC26 (Prokaryotes > Bacteria > Alphaproteobacteria > Caulobacter)
Derived from the reference map by orthology, which does not show that the pathway is active here.
Only part of this genome's gene assignments is listed here.
Class: Metabolism > Metabolism of other amino acids

## Reactions
* L-Glutamate => 2-Oxoglutarate. L-Glutamate + NAD+ + H2O <=> 2-Oxoglutarate + Ammonia + NADH + H+ (R00243, EC 1.4.1.2). Catalysed by glutamate dehydrogenase: CSW63_01985.
* Taurine => 5-L-Glutamyl-taurine. (5-L-Glutamyl)-peptide + Taurine <=> Peptide + 5-L-Glutamyl-taurine (R01687, EC 2.3.2.2). Catalysed by gamma-glutamyltranspeptidase / glutathione hydrolase: ggt (CSW63_02005), ggt (CSW63_04665), ggt (CSW63_17880).
* L-Alanine <=> Pyruvate. L-Alanine + NAD+ + H2O <=> Pyruvate + Ammonia + NADH + H+ (R00396, EC 1.4.1.1). Catalysed by alanine dehydrogenase: ald (CSW63_22220).
